# De Novo Triacylglycerol Biosynthesis TG(18:3(6Z,9Z,12Z)/20:4(8Z,11Z,14Z,17Z)/20:5(5Z,8Z,11Z,14Z,17Z)) (SMP0067006, PW068016)

Organism: Mus musculus
Category: Metabolic

## Summary
A triglyceride (TG, triacylglycerol, TAG, or triacylglyceride) is an ester derived from glycerol and three fatty acids. Triglycerides are the main constituents of body fat in humans and other animals, as well as vegetable fat. They are also present in the blood to enable the bidirectional transference of adipose fat and blood glucose from the liver, and are a major component of human skin oils (Wikipedia). De novo biosynthesis of triglycerides is also known as the phosphatidic acid pathway, and it is mainly associated with the liver and adipose tissue. All membrane-localized enzymes are coloured dark green in the image. First, dihydroxyacetone phosphate (or glycerone phosphate) from glycolysis is used by the cytosolic enzyme glycerol-3-phosphate dehydrogenase [NAD(+)] to synthesize sn-glycerol 3-phosphate. Second, the mitochondrial outer membrane enzyme glycerol-3-phosphate acyltransferase esterifies an acyl-group to the sn-1 position of sn-glycerol 3-phosphate to form 1-acyl-sn-glycerol 3-phosphate (lysophosphatidic acid or LPA). The next three steps are localized to the endoplasmic reticulum membrane. The enzyme 1-acyl-sn-glycerol-3-phosphate acyltransferase converts LPA into phosphatidic acid (1,2-diacyl-sn-glycerol 3-phosphate) by esterifying an acyl-group to the sn-2 position of the glycerol backbone. Next, magnesium-dependent phosphatidate phosphatase catalyzes the conversion of phosphatidic acid into diacylglycerol. Last, the enzyme diacylglycerol O-acyltransferase synthesizes triacylglycerol from diacylglycerol and a fatty acyl-CoA.

## Proteins
Diacylglycerol O-acyltransferase 1 (Dgat1, Q9Z2A7); Glycerol-3-phosphate acyltransferase 1, mitochondrial (Gpam, Q61586); Phosphatidate phosphatase LPIN1 (Lpin1, Q91ZP3); 1-acyl-sn-glycerol-3-phosphate acyltransferase beta (Agpat2, Q8K3K7); Glycerol-3-phosphate dehydrogenase [NAD(+)], cytoplasmic (Gpd1, P13707)

## Metabolites
Coenzyme A; DG(18:3(6Z,9Z,12Z)/20:4(8Z,11Z,14Z,17Z)/0:0); Dihydroxyacetone phosphate; Eicosapentaenoyl-CoA; Eicosatetraenoyl-CoA; Glycerol 3-phosphate; Hydrogen Ion; LPA(18:3(6Z,9Z,12Z)/0:0); NAD; NADH; PA(18:3(6Z,9Z,12Z)/20:4(8Z,11Z,14Z,17Z)); Phosphate; TG(18:3(6Z,9Z,12Z)/20:4(8Z,11Z,14Z,17Z)/20:5(5Z,8Z,11Z,14Z,17Z)); Water; gamma-Linolenoyl-CoA

## Steps
1. NADH + Dihydroxyacetone phosphate + Hydrogen Ion => NAD + Glycerol 3-phosphate; enzyme: Glycerol-3-phosphate dehydrogenase [NAD(+)], cytoplasmic (Gpd1)
2. gamma-Linolenoyl-CoA + Glycerol 3-phosphate => Coenzyme A + LPA(18:3(6Z,9Z,12Z)/0:0); enzyme: Glycerol-3-phosphate acyltransferase 1, mitochondrial (Gpam)
3. Transport: LPA(18:3(6Z,9Z,12Z)/0:0) [Mitochondrial Outer Membrane] => LPA(18:3(6Z,9Z,12Z)/0:0) [Endoplasmic Reticulum Membrane]
4. LPA(18:3(6Z,9Z,12Z)/0:0) + Eicosatetraenoyl-CoA => Coenzyme A + PA(18:3(6Z,9Z,12Z)/20:4(8Z,11Z,14Z,17Z)); enzyme: 1-acyl-sn-glycerol-3-phosphate acyltransferase beta (Agpat2)
5. Water + PA(18:3(6Z,9Z,12Z)/20:4(8Z,11Z,14Z,17Z)) => Phosphate + DG(18:3(6Z,9Z,12Z)/20:4(8Z,11Z,14Z,17Z)/0:0); enzyme: Phosphatidate phosphatase LPIN1 (Lpin1)
6. Eicosapentaenoyl-CoA + DG(18:3(6Z,9Z,12Z)/20:4(8Z,11Z,14Z,17Z)/0:0) => Coenzyme A + TG(18:3(6Z,9Z,12Z)/20:4(8Z,11Z,14Z,17Z)/20:5(5Z,8Z,11Z,14Z,17Z)); enzyme: Diacylglycerol O-acyltransferase 1 (Dgat1)

## Linked pathways
Glycolysis via Dihydroxyacetone phosphate